One subsystem of Path2Models BMID000000142284, a genome-scale metabolic model of Streptomyces cattleya (strain ATCC 35852 / DSM 46488 / JCM 4925 / NBRC 14057 / NRRL 8057): 22 reactions and 39 genes.
The model assigns no subsystems; reactions are grouped by the KEGG pathway of their KEGG reaction, so a group may be only a fragment of its pathway. Arrows are two-way because the pipeline did not curate directions.

reaction | equation | compartment | EC | gene rule | PMID
CDP-diacylglycerol:L-serine 3-phosphatidyltransferase | H(+) + CMP + 3-sn-phosphatidyl-L-serine <=> a CDP-diacylglycerol + L-serine | intracellular | 2.7.8.8 | SCATT_48480 or MetaCyc_GJCM_4892_MONOMER | -
CTP:phosphatidate cytidyltransferase | H(+) + diphosphate(3-) + a CDP-diacylglycerol <=> H(+) + a 1,2-diacylglycerol-3-phosphate + CTP(3-) | intracellular | 2.7.7.41 | SCATT_44470 or MetaCyc_GJCM_4494_MONOMER | -
acyl-CoA:1-acyl-sn-glycerol-3-phosphate 2-O-acyltransferase | a 1,2-diacylglycerol-3-phosphate + CoA <=> 1-acyl-sn-glycerol 3-phosphate + acyl-CoA | intracellular | 2.3.1.51 | SCATT_03450 or SCATT_09600 or SCATT_12490 or SCATT_52540 or MetaCyc_GJCM_333_MONOMER or MetaCyc_GJCM_820_MONOMER or MetaCyc_GJCM_958_MONOMER or MetaCyc_GJCM_1245_MONOMER or MetaCyc_GJCM_4433_MONOMER | -
acyl-CoA:sn-glycerol-3-phosphate 1-O-acyltransferase | CoA + 1-acyl-sn-glycerol 3-phosphate <=> acyl-CoA + sn-glycerol 3-phosphate(2-) | intracellular | 2.3.1.15 | - | -
Phosphatidylglycerol cholinephosphohydrolase | H2O + sn-glycerol 3-phosphate(2-) <=> H(+) + 1,2-diacyl-sn-glycerol + sn-glycerol 3-phosphate(2-) | intracellular | 3.1.4.3 | SCATT_07500 or SCATT_34330 or SCATT_48950 or SCATT_p05450 | -
Phosphatidylcholine cholinephosphohydrolase | H(+) + choline phosphate + 1,2-diacyl-sn-glycerol <=> a 1,2-diacyl-sn-glycero-3-phosphocholine + H2O | intracellular | 3.1.4.3 | SCATT_07500 or SCATT_34330 or SCATT_48950 or SCATT_p05450 or MetaCyc_GJCM_4938_MONOMER or MetaCyc_GJCM_5017_MONOMER | -
Phosphatidylcholine 1-acylhydrolase | H(+) + 2-acylglycerophosphocholine + fatty acid anion <=> H(+) + a 1,2-diacyl-sn-glycero-3-phosphocholine + H2O | intracellular | 3.1.1.32 | - | -
Phosphatidylcholine 2-acylhydrolase | H(+) + fatty acid anion + 1-acylglycerophosphocholine <=> H(+) + a 1,2-diacyl-sn-glycero-3-phosphocholine + H2O | intracellular | 3.1.1.4 | - | -
Phosphatidylcholine phosphatidohydrolase | H(+) + a 1,2-diacylglycerol-3-phosphate + choline <=> a 1,2-diacyl-sn-glycero-3-phosphocholine + H2O | intracellular | 3.1.4.4 | - | -
Phosphatidylethanolamine ethanolaminephosphohydrolase | H2O + sn-glycero-3-phosphoethanolamine zwitterion <=> phosphoethanolamine + 1,2-diacyl-sn-glycerol | intracellular | 3.1.4.3 | SCATT_07500 or SCATT_34330 or SCATT_48950 or SCATT_p05450 | -
sn-Glycero-3-phosphoethanolamine glycerophosphohydrolase | H2O + sn-glycero-3-phosphoethanolamine zwitterion <=> H(+) + ethanolamine + sn-glycerol 3-phosphate(2-) | intracellular | 3.1.4.2, 3.1.4.46 | SCATT_00760 or SCATT_08240 or SCATT_29950 or SCATT_53970 | -
L-1-phosphatidylethanolamine:L-serine phosphatidyltransferase | ethanolamine + 3-sn-phosphatidyl-L-serine <=> sn-glycero-3-phosphoethanolamine zwitterion + L-serine | intracellular | 2.7.8.29 | SCATT_48490 | -
Phsophatidyl-L-serine carboxy-lyase | H(+) + 3-sn-phosphatidyl-L-serine <=> CO(2) + sn-glycero-3-phosphoethanolamine zwitterion | intracellular | 4.1.1.65 | SCATT_48490 or MetaCyc_GJCM_4893_MONOMER | -
sn-Glycerol-3-phosphate:NAD+ 2-oxidoreductase | H(+) + NADH(2-) + glycerone phosphate <=> sn-glycerol 3-phosphate(2-) + NAD(+) | intracellular | 1.1.1.261, 1.1.1.8, 1.1.1.94 | SCATT_43820 or MetaCyc_GJCM_3699_MONOMER or MetaCyc_GJCM_4973_MONOMER or MetaCyc_GJCM_5192_MONOMER | -
sn-Glycerol-3-phosphate:NADP+ 2-oxidoreductase | H(+) + NADPH + glycerone phosphate <=> NADP(+) + sn-glycerol 3-phosphate(2-) | intracellular | 1.1.1.261, 1.1.1.94 | SCATT_43820 or MetaCyc_GJCM_3699_MONOMER or MetaCyc_GJCM_4434_MONOMER or MetaCyc_GJCM_5192_MONOMER | -
sn-Glycerol-3-phosphate:(acceptor) 2-oxidoreductase | H(+) + sn-glycerol 3-phosphate(2-) + FAD <=> H(+) + FADH2 + glycerone phosphate | intracellular | 1.1.5.3, 1.1.99.5 | SCATT_36580 or SCATT_51440 | -
sn-Glycerol-1-phosphate:NADP 2-oxidoreductase | H(+) + NADPH + glycerone phosphate <=> sn-glycerol 1-phosphate(2-) + NADP(+) | intracellular | 1.1.1.261 | MetaCyc_GJCM_4973_MONOMER | -
Geranylgeranyl diphosphate:sn-glyceryl phosphate geranylgeranyltransferase | diphosphate(3-) + sn-3-O-(geranylgeranyl)glycerol 1-phosphate(2-) <=> sn-glycerol 1-phosphate(2-) + Geranylgeranyl diphosphate | intracellular | 2.5.1.41 | MetaCyc_GJCM_3478_MONOMER | -
sn-Glycero-3-phosphocholine glycerophosphohydrolase | H2O + L-alpha-glycerophosphocholine <=> H(+) + sn-glycerol 3-phosphate(2-) + choline | intracellular | 3.1.4.2, 3.1.4.46 | SCATT_00760 or SCATT_08240 or SCATT_29950 or SCATT_53970 | -
CDP-diacylglycerol:sn-glycerol-3-phosphate 3-phosphatidyltransferase | H(+) + CMP + 3-(3-sn-phosphatidyl)-sn-glycerol 1-phosphate <=> a CDP-diacylglycerol + sn-glycerol 3-phosphate(2-) | intracellular | 2.7.8.5 | SCATT_07250 or SCATT_45200 or SCATT_52930 or MetaCyc_GJCM_720_MONOMER or MetaCyc_GJCM_4570_MONOMER | -
Phosphatidylglycerophosphate phosphohydrolase | H2O + 3-(3-sn-phosphatidyl)-sn-glycerol 1-phosphate <=> sn-glycerol 3-phosphate(2-) + phosphate | intracellular | 3.1.3.27 | - | -
R02744 | H2O + 2-acylglycerophosphocholine <=> H(+) + L-alpha-glycerophosphocholine + fatty acid anion | intracellular | 3.1.1.5 | MetaCyc_GJCM_7460_MONOMER | -

Subsystem: Glycerophospholipid metabolism